The Consensus Genome-Scale Metabolic Model of Yeast (hongzhonglu/digital_cell_course): Cysteine and methionine metabolism
Organism: Saccharomyces cerevisiae S288C
27 reactions and 29 genes.

1. 5'-methylthioadenosine phosphorylase (r_0075), EC 2.4.2.28
   5'-S-methyl-5'-thioadenosine + phosphate → adenine + S-methyl-5-thio-alpha-D-ribose 1-phosphate  (cytoplasm)
   Genes: MEU1
   Evidence: PMID 14506228

2. 5-methylthioribose-1-phosphate isomerase (r_0087)
   S-methyl-5-thio-alpha-D-ribose 1-phosphate ⇌ S-methyl-5-thio-D-ribulose 1-phosphate  (cytoplasm)
   Genes: MRI1
   Evidence: PMID 14506228

3. 5-methylthio-5-deoxy-D-ribulose 1-phosphate dehydratase (r_0086)
   S-methyl-5-thio-D-ribulose 1-phosphate → 5-(methylsulfanyl)-2,3-dioxopentyl phosphate + H2O  (cytoplasm)
   Genes: MDE1
   Evidence: PMID 14506228
   Note: MetaNetX ID curated (PR #220)

4. 2,3-diketo-5-methylthio-1-phosphopentane degradation reaction (r_0013), EC 1.13.11.54, 3.1.3.77
   5-(methylsulfanyl)-2,3-dioxopentyl phosphate + 3 H2O → 4-methylthio-2-oxobutanoate + formate + 6 H+ + phosphate  (cytoplasm)
   Genes: UTR4 and ADI1
   Evidence: PMID 14506228

5. 2-keto-4-methylthiobutyrate transamination (r_0026)
   4-methylthio-2-oxobutanoate + L-glutamate → 2-oxoglutarate + L-methionine  (cytoplasm)
   Genes: BAT1 or BAT2 or ARO8 or ARO9
   Evidence: PMID 14506228

6. 2-aminobutanoate:2-oxoglutarate aminotransferase (r_4355), EC 2.6.1.42
   2-oxobutanoate + L-glutamate ⇌ 2-oxoglutarate + 2-aminobutanoate  (cytoplasm)
   Note: added after the Biolog update (PR #149); 2-aminobutanoate_N Source

7. methionine adenosyltransferase (r_0726), EC 2.5.1.6
   ATP + H2O + L-methionine → diphosphate + phosphate + S-adenosyl-L-methionine  (cytoplasm)
   Genes: SAM2 or SAM1
   Evidence: PMID 194884

8. diphthine synthase (r_0359), EC 2.1.1.314
   2-(3-amino-3-carboxypropyl)-L-histidine + S-adenosyl-L-methionine → 2-[3-carboxy-3-(methylammonio)propyl]-L-histidine + H+ + S-adenosyl-L-homocysteine  (cytoplasm)
   Genes: DPH5
   Evidence: PMID 1508200

9. adenosylhomocysteinase (r_0144), EC 3.3.1.1
   H2O + S-adenosyl-L-homocysteine → adenosine + L-homocysteine  (cytoplasm)
   Genes: SAH1
   Evidence: PMID 15556636

10. 5-methyltetrahydropteroyltriglutamate-homocysteine S-methyltransferase (r_0085), EC 2.1.1.14
   5-methyltetrahydropteroyltri-L-glutamic acid + L-homocysteine → L-methionine + tetrahydropteroyltri-L-glutamic acid  (cytoplasm)
   Genes: MET6
   Evidence: PMID 3542720

11. L-methionine:thioredoxin-disulfide S-oxidoreductase (r_4186), EC 1.8.4.11
   H2O + L-methionine + TRX1 disulphide ⇌ H+ + TRX1 + L-methionine (S)-S-oxide  (cytoplasm)
   Genes: MXR1
   Note: added after new annotation (PR #142) | alternative MetaNetX ID MNXR139547 (PR #220) | model.S(601,3553) curated (PR #222)

12. N-Acyl-Aliphatic-L-Amino Acid Amidohydrolase (r_4397), EC 3.5.1.14
   H2O + N(alpha)-acetyl-L-methionine ⇌ acetate + L-methionine  (cytoplasm)
   Note: added after the Biolog update (PR #149); N(alpha)-acetyl-L-methionine_S Source

13. homocysteine S-methyltransferase (r_0544), EC 2.1.1.10
   L-homocysteine + S-adenosyl-L-methionine → H+ + L-methionine + S-adenosyl-L-homocysteine  (cytoplasm)
   Genes: MHT1 or SAM4
   Evidence: PMID 11013242

14. methionine synthase (r_0727), EC 2.1.1.14
   5-methyltetrahydrofolate + L-homocysteine → L-methionine + THF  (cytoplasm)
   Genes: MET6
   Evidence: PMID 16083849
   Note: model.S(601,584) curated (PR #222)

15. O4-succinyl-L-homoserine:hydrogen sulfide S-(3-amino-3-carboxypropyl)transferase; O-succinyl-L-homoserine succinate-lyase (adding hydrogen sulfide) (r_4484), EC 2.5.1.-, 2.5.1.48
   hydrogen sulfide + O-succinyl-L-homoserine ⇌ L-homocysteine + succinate  (cytoplasm)
   Genes: STR2 or HSU1 or YML082W
   Note: added after the Biolog update (PR #149); rhea:27826;L-methionine_N Source

16. O-succinylhomoserine lyase (L-cysteine) (r_0815), EC 4.4.1.1
   L-cysteine + O-succinyl-L-homoserine ⇌ H+ + L-cystathionine + succinate  (cytoplasm)
   Genes: HSU1 or YML082W or CYS3
   Evidence: PMID 8511969

17. cystathionine g-lyase (r_0310), EC 4.4.1.1
   H2O + L-cystathionine → 2-oxobutanoate + ammonium + L-cysteine  (cytoplasm)
   Genes: CYS3
   Evidence: PMID 1577698

18. cystathionine gamma-synthase (r_0311), EC 2.5.1.48
   L-cysteine + O-acetyl-L-homoserine → acetate + H+ + L-cystathionine  (cytoplasm)
   Genes: STR2
   Evidence: PMID 10821189

19. Amino-Acid N-Acetyltransferase (r_4380)
   CoA + H+ + N-acetyl-L-cysteine ⇌ acetyl-CoA + L-cysteine  (cytoplasm)
   Note: added after the Biolog update (PR #149); bigg:RE2223M;N-acetyl-L-cysteine_S Source

20. homoserine O-trans-acetylase (r_0549), EC 2.3.1.31
   acetyl-CoA + L-homoserine → CoA + O-acetyl-L-homoserine  (cytoplasm)
   Genes: MET2
   Evidence: PMID 16232856

21. serine O-acetyltransferase (r_0992)
   acetyl-CoA + L-serine → CoA + O-acetyl-L-serine  (cytoplasm)
   Genes: ARD1 and NAT1 and NAT5
   Evidence: PMID 8335636

22. cysteine synthase (r_0312), EC 2.5.1.47, 2.5.1.49
   hydrogen sulfide + O-acetyl-L-serine → acetate + L-cysteine  (cytoplasm)
   Genes: MET17
   Evidence: PMID 21623372, 7765825
   Note: model.S(601,277) curated (PR #222)

23. O3-acetyl-L-serine:hydrogen-sulfide 2-amino-2-carboxyethyltransferase; O3-acetyl-L-serine acetate-lyase (adding hydrogen sulfide) (r_4249), EC 2.5.1.47
   O-acetyl-L-serine + hydrogen sulfide ⇌ acetate + L-cysteine  (mitochondrion)
   Genes: MCY1
   Note: added after new annotation (PR #142)

24. O-Succinyl-L-homoserine succinate-lyase (deaminating; 2-oxobutanoate-forming) (r_4274), EC 2.5.1.48
   H2O + O-succinyl-L-homoserine → 2-oxobutanoate + ammonium + H+ + succinate  (cytoplasm)
   Genes: HSU1 or YML082W
   Note: added after new annotation (PR #142) | rxnDirection curated (PR #227)

25. Iron sulfur cluster assembly protein 2, mitochondrial (Iron sulfur cluster scaffold protein 2) (r_4325)
   S-sulfanyl-[L-cysteine desulfurase] + [disordered-form [Fe-S] cluster scaffold protein] → S-sulfanyl-[cysteine desulfurase]-[disordered-form scaffold protein] complex  (mitochondrion)
   Genes: ISU2 or ISU1
   Note: added after new annotation (PR #142)

26. 3-Sulfino-L-alanine 4-carboxy-lyase (r_4374), EC 3.13.1.-
   H2O + 3-sulfino-L-alanine → H+ + L-alanine + sulphite  (cytoplasm)
   Note: added after the Biolog update (PR #149); rhea:28278;3-sulfino-L-alanine_S Source | model.S(601,3735) curated (PR #222)

27. L-cysteate bisulfite-lyase (deaminating) (r_4411), EC 4.4.1.25
   H2O + L-cysteate → ammonium + H+ + pyruvate + sulphite  (cytoplasm)
   Note: added after the Biolog update (PR #149); rhea:13441;L-cysteate_S Source | model.S(601,3772) curated (PR #222)

Genes: UTR4, ADI1, BAT1, BAT2, ARO8, ARO9, MEU1, MET6, MDE1, MRI1, SAH1, CYS3, STR2, MET17, DPH5, MHT1, SAM4, MET2, SAM2, SAM1, HSU1, YML082W, ARD1, NAT1, NAT5, MXR1, MCY1, ISU2, ISU1